997873.77 (emmamglass/PATHGENN): One carbon pool by folate
Organism: Bacteroides caccae CL03T12C61
15 reactions and 11 genes.
The model file names no subsystems; reactions are grouped by the subsystem or pathway that their identifiers have in BiGG, VMH, KEGG or MetaCyc, so a group may be only a fragment of its pathway.
The model names genes by KEGG entries, such as lpil:LIP_0154. These are probably homologs, not this organism's own genes.

1. 5-Formyltetrahydrofolate Cyclo-Ligase, EC 6.3.3.2
   5-Formyltetrahydrofolate + ATP -> 5-10-Methenyltetrahydrofolate + ADP + Phosphate  (cytosol)
   Genes: lpil:LIP_0154 or bcac:CGC64_07630

2. N2-Formyl-N1-(5-phospho-D-ribosyl)glycinamide formyltransferase, EC 2.1.2.2
   N-Formyl-GAR + 2 H+ + Tetrahydrofolate <-> H2O + 5-10-Methenyltetrahydrofolate + GAR  (cytosol)
   Genes: bcac:CGC64_12590 or bcac:CGC64_04345

3. Methenyltetrahydrofolate Cyclohydrolase, EC 3.5.4.9
   H+ + 10-Formyltetrahydrofolate <-> H2O + 5-10-Methenyltetrahydrofolate  (cytosol)
   Genes: bcac:CGC64_16290

4. Methylenetetrahydrofolate Dehydrogenase (Nadp+), EC 1.5.1.5
   NADPH + 5-10-Methenyltetrahydrofolate <-> NADP + 5-10-Methylenetetrahydrofolate  (cytosol)
   Genes: bcac:CGC64_16290

5. 5-Methyltetrahydrofolate:Nad+ Oxidoreductase, EC 1.5.1.20
   NADH + H+ + 5-10-Methylenetetrahydrofolate <-> NAD + 5-Methyltetrahydrofolate  (cytosol)
   Genes: bcac:CGC64_05880

6. 5,10-methylenetetrahydrofolate reductase (FADH)-(NADP), EC 1.5.1.20
   NADPH + H+ + 5-10-Methylenetetrahydrofolate <-> NADP + 5-Methyltetrahydrofolate  (cytosol)
   Genes: bcac:CGC64_05880

7. RXN-6321, EC 2.1.2.10
   H+ + 5-Formyltetrahydrofolate -> H2O + 5-10-Methenyltetrahydrofolate  (cytosol)
   Genes: bcac:CGC64_09020

8. 10-Formyltetrahydrofolate:L-methionyl-tRNA N-formyltransferase, EC 2.1.2.9
   10-Formyltetrahydrofolate + L-Methionyl-tRNA <-> Tetrahydrofolate + N-Formylmethionyl-tRNA + H+  (cytosol)
   Genes: exm:U719_10860 or bcac:CGC64_06425

9. 5,6,7,8-Tetrahydrofolate:Nadp+ Oxidoreductase, EC 1.5.1.3
   Folate + 2 NADPH + 2 H+ <-> 2 NADP + Tetrahydrofolate  (cytosol)
   Genes: bcac:CGC64_18100

10. 5,6,7,8-tetrahydrofolate:NADP+ oxidoreductase, EC 1.5.1.3
   NADP + Tetrahydrofolate <-> NADPH + H+ + Dihydrofolate  (cytosol)
   Genes: bcac:CGC64_18100

11. Dihydrofolate:NAD+ oxidoreductase, EC 1.5.1.3
   Dihydrofolate + NAD <-> NADH + H+ + Folate  (cytosol)
   Genes: bcac:CGC64_18100

12. 5,6,7,8-Tetrahydrofolate:NAD+ oxidoreductase, EC 1.5.1.3
   2 NAD + Tetrahydrofolate <-> 2 NADH + 2 H+ + Folate  (cytosol)
   Genes: bcac:CGC64_18100

13. Dihydrofolate:NADP+ oxidoreductase, EC 1.5.1.3
   NADP + Dihydrofolate <-> NADPH + H+ + Folate  (cytosol)
   Genes: bcac:CGC64_18100

14. 5,6,7,8-Tetrahydrofolate:NAD+ oxidoreductase, EC 1.5.1.3
   NADH + H+ + Dihydrofolate <-> NAD + Tetrahydrofolate  (cytosol)
   Genes: bcac:CGC64_18100

15. Formate--Tetrahydrofolate Ligase, EC 6.3.4.3
   ATP + Formate + Tetrahydrofolate <-> ADP + Phosphate + 10-Formyltetrahydrofolate  (cytosol)
   Genes: bcac:CGC64_12695